A KEGG organism pathway
Organism: Yersinia pseudotuberculosis YPIII (serotype O:3) (Prokaryotes > Bacteria > Enterobacteria > Yersinia) (part 2 of 2)
The steps and any description are KEGG's general ones. This genome's genes are matched to them by orthology.

Reaction sequence 10:
(2) Carbamoyl phosphate => N-Carbamoyl-L-aspartate. Carbamoyl phosphate + L-Aspartate <=> Orthophosphate + N-Carbamoyl-L-aspartate (R01397, EC 2.1.3.2). Catalysed by aspartate carbamoyltransferase catalytic subunit: YPK_0500; aspartate carbamoyltransferase regulatory subunit: YPK_0499.
(3) N-Carbamoyl-L-aspartate => (S)-Dihydroorotate. (S)-Dihydroorotate + H2O <=> N-Carbamoyl-L-aspartate (R01993, EC 3.5.2.3). Catalysed by dihydroorotase: YPK_1675.
(4) (S)-Dihydroorotate => Orotate. (S)-Dihydroorotate + Quinone <=> Orotate + Hydroquinone (R01868, EC 1.3.5.2). Catalysed by dihydroorotate dehydrogenase: YPK_2644.
(5) Orotate + 5-Phospho-alpha-D-ribose 1-diphosphate => Orotidine 5'-phosphate. Orotidine 5'-phosphate + Diphosphate <=> Orotate + 5-Phospho-alpha-D-ribose 1-diphosphate (R01870, EC 2.4.2.10). Catalysed by orotate phosphoribosyltransferase: YPK_4159.
(6) Orotidine 5'-phosphate => UMP. Orotidine 5'-phosphate <=> UMP + CO2 (R00965, EC 4.1.1.23). Catalysed by orotidine-5'-phosphate decarboxylase: YPK_2024.

Reaction sequence 11:
(1) UMP <=> UDP. ATP + UMP <=> ADP + UDP (R00158, EC 2.7.4.22). Catalysed by uridylate kinase: YPK_1068.
(2) UDP <=> UTP. ATP + UDP <=> ADP + UTP (R00156, EC 2.7.4.6). Catalysed by nucleoside-diphosphate kinase: YPK_1289.
(3) UTP => CTP. ATP + UTP + Ammonia <=> ADP + Orthophosphate + CTP (R00571, EC 6.3.4.2). Catalysed by CTP synthase: YPK_3447. Alternatively: ATP + UTP + L-Glutamine + H2O <=> ADP + Orthophosphate + CTP + L-Glutamate (R00573, EC 6.3.4.2). Catalysed by CTP synthase: YPK_3447.
(4) CTP <=> CDP. ATP + CDP <=> ADP + CTP (R00570, EC 2.7.4.6). Catalysed by nucleoside-diphosphate kinase: YPK_1289.

Reaction sequence 12:
(1) L-Aspartate => Iminoaspartate. L-Aspartate + Oxygen <=> Iminoaspartate + Hydrogen peroxide (R00481, EC 1.4.3.16). Catalysed by L-aspartate oxidase: YPK_1181.
(2) Iminoaspartate => Quinolinate. Quinolinate + 2 H2O + Orthophosphate <=> Iminoaspartate + Glycerone phosphate (R04292, EC 2.5.1.72). Catalysed by quinolinate synthase: YPK_2953.
(3) Quinolinate => Nicotinate D-ribonucleotide. Nicotinate D-ribonucleotide + Diphosphate + CO2 <=> Quinolinate + 5-Phospho-alpha-D-ribose 1-diphosphate (R03348, EC 2.4.2.19). Catalysed by nicotinate-nucleotide pyrophosphorylase (carboxylating): YPK_3497.
(4) Nicotinate D-ribonucleotide => Deamino-NAD+. ATP + Nicotinate D-ribonucleotide <=> Diphosphate + Deamino-NAD+ (R03005, EC 2.7.7.18). Catalysed by nicotinate-nucleotide adenylyltransferase: YPK_3018.
(5) Deamino-NAD+ => NAD+. ATP + Deamino-NAD+ + L-Glutamine + H2O <=> AMP + Diphosphate + NAD+ + L-Glutamate (R00257, EC 6.3.5.1). Catalysed by NAD+ synthase (glutamine-hydrolysing): YPK_1261.

Reaction sequence 13:
(1) L-Valine <=> 3-Methyl-2-oxobutanoic acid. L-Valine + 2-Oxoglutarate <=> 3-Methyl-2-oxobutanoic acid + L-Glutamate (R01214, EC 2.6.1.42). Catalysed by branched-chain amino acid aminotransferase: YPK_4059.
(2) 3-Methyl-2-oxobutanoic acid => 2-Dehydropantoate. 5,10-Methylenetetrahydrofolate + 3-Methyl-2-oxobutanoic acid + H2O <=> Tetrahydrofolate + 2-Dehydropantoate (R01226, EC 2.1.2.11). Catalysed by 3-methyl-2-oxobutanoate hydroxymethyltransferase: YPK_3472.
(3) 2-Dehydropantoate => (R)-Pantoate. (R)-Pantoate + NADP+ <=> 2-Dehydropantoate + NADPH + H+ (R02472, EC 1.1.1.169). Catalysed by 2-dehydropantoate 2-reductase: YPK_3248.
(4) New starting compound: L-Aspartate => beta-Alanine. L-Aspartate <=> beta-Alanine + CO2 (R00489, EC 4.1.1.11). Catalysed by aspartate 1-decarboxylase: YPK_3474.
(5) (R)-Pantoate + beta-Alanine => Pantothenate. ATP + (R)-Pantoate + beta-Alanine <=> AMP + Diphosphate + Pantothenate (R02473, EC 6.3.2.1). Catalysed by pantoate--beta-alanine ligase: YPK_3473.

Reaction sequence 14:
(1) Pantothenate => D-4'-Phosphopantothenate. ATP + Pantothenate <=> ADP + D-4'-Phosphopantothenate (R03018, EC 2.7.1.33). Catalysed by type I pantothenate kinase: YPK_0328.
(2) D-4'-Phosphopantothenate => (R)-4'-Phosphopantothenoyl-L-cysteine. CTP + D-4'-Phosphopantothenate + L-Cysteine <=> CMP + Diphosphate + (R)-4'-Phosphopantothenoyl-L-cysteine (R04231, EC 6.3.2.5). Catalysed by phosphopantothenoylcysteine decarboxylase / phosphopantothenate---cysteine ligase: YPK_4156.
(3) (R)-4'-Phosphopantothenoyl-L-cysteine => Pantetheine 4'-phosphate. (R)-4'-Phosphopantothenoyl-L-cysteine <=> Pantetheine 4'-phosphate + CO2 (R03269, EC 4.1.1.36). Catalysed by phosphopantothenoylcysteine decarboxylase / phosphopantothenate---cysteine ligase: YPK_4156.
(4) Pantetheine 4'-phosphate => Dephospho-CoA. ATP + Pantetheine 4'-phosphate <=> Diphosphate + Dephospho-CoA (R03035, EC 2.7.7.3). Catalysed by pantetheine-phosphate adenylyltransferase: YPK_4151.
(5) Dephospho-CoA => CoA. ATP + Dephospho-CoA <=> ADP + CoA (R00130, EC 2.7.1.24). Catalysed by dephospho-CoA kinase: YPK_3503.

Reaction sequence 15:
(1) Pimeloyl-[acyl-carrier protein] => 8-Amino-7-oxononanoate. Pimeloyl-[acyl-carrier protein] + L-Alanine <=> 8-Amino-7-oxononanoate + Acyl-carrier protein + CO2 (R10124, EC 2.3.1.47). Catalysed by 8-amino-7-oxononanoate synthase: YPK_2930.
(2) New starting compound: Pimeloyl-CoA => 8-Amino-7-oxononanoate. Pimeloyl-CoA + L-Alanine <=> 8-Amino-7-oxononanoate + CoA + CO2 (R03210, EC 2.3.1.47). Catalysed by 8-amino-7-oxononanoate synthase: YPK_2930.
(3) 8-Amino-7-oxononanoate => 7,8-Diaminononanoate. S-Adenosyl-L-methionine + 8-Amino-7-oxononanoate <=> S-Adenosyl-4-methylthio-2-oxobutanoate + 7,8-Diaminononanoate (R03231, EC 2.6.1.62). Catalysed by adenosylmethionine---8-amino-7-oxononanoate aminotransferase: YPK_2932.
(4) 7,8-Diaminononanoate => Dethiobiotin. ATP + 7,8-Diaminononanoate + CO2 <=> ADP + Orthophosphate + Dethiobiotin (R03182, EC 6.3.3.3). Catalysed by dethiobiotin synthetase: YPK_1980, YPK_2928.
(5) Dethiobiotin => Biotin. Dethiobiotin + Sulfur donor + 2 S-Adenosyl-L-methionine + 2 e- + 2 H+ <=> Biotin + 2 L-Methionine + 2 5'-Deoxyadenosine (R01078, EC 2.8.1.6). Catalysed by biotin synthase: YPK_2931.

Reaction sequence 16:
(1) GTP => (8S)-3',8-Cyclo-7,8-dihydroguanosine 5'-triphosphate. GTP + S-Adenosyl-L-methionine + Reduced acceptor <=> (8S)-3',8-Cyclo-7,8-dihydroguanosine 5'-triphosphate + 5'-Deoxyadenosine + L-Methionine + Acceptor (R09394, EC 4.1.99.22). Catalysed by GTP 3',8-cyclase: YPK_2922.
(2) (8S)-3',8-Cyclo-7,8-dihydroguanosine 5'-triphosphate => Precursor Z. (8S)-3',8-Cyclo-7,8-dihydroguanosine 5'-triphosphate + H2O <=> Precursor Z + Diphosphate (R11372, EC 4.6.1.17). Catalysed by cyclic pyranopterin monophosphate synthase: YPK_2921.
(3) Precursor Z => Molybdopterin. Precursor Z + 2 Thiocarboxy-[sulfur-carrier protein] <=> Molybdopterin + 2 Sulfur-carrier protein (R09395, EC 2.8.1.12). Catalysed by molybdopterin synthase catalytic subunit: YPK_2919.
(4) Molybdopterin => Adenylated molybdopterin. ATP + Molybdopterin <=> Diphosphate + Adenylated molybdopterin (R09726, EC 2.7.7.75). Catalysed by molybdopterin adenylyltransferase: YPK_3598.
(5) Adenylated molybdopterin => Molybdoenzyme molybdenum cofactor. Adenylated molybdopterin + Molybdate <=> Molybdoenzyme molybdenum cofactor + AMP + H2O (R09735, EC 2.10.1.1). Catalysed by molybdopterin molybdotransferase: YPK_2578.

Reaction sequence 17:
(1) IMP => N6-(1,2-Dicarboxyethyl)-AMP. GTP + IMP + L-Aspartate <=> GDP + Orthophosphate + N6-(1,2-Dicarboxyethyl)-AMP (R01135, EC 6.3.4.4). Catalysed by adenylosuccinate synthase: YPK_3793.
(2) N6-(1,2-Dicarboxyethyl)-AMP => AMP. N6-(1,2-Dicarboxyethyl)-AMP <=> Fumarate + AMP (R01083, EC 4.3.2.2). Catalysed by adenylosuccinate lyase: YPK_1718.
(3) AMP => ADP. ATP + AMP <=> 2 ADP (R00127, EC 2.7.4.3). Catalysed by adenylate kinase: YPK_3194.
(4) ADP => ATP. ATP + NDP <=> ADP + Nucleoside triphosphate (R00331, EC 2.7.4.6). Catalysed by nucleoside-diphosphate kinase: YPK_1289.

Reaction sequence 18:
(1) Octanoyl-[acp] => [Lipoyl-carrier protein E2]-N6-octanoyl-L-lysine. Octanoyl-[acp] + Lipoyl-carrier protein E2 <=> [Lipoyl-carrier protein E2]-N6-octanoyl-L-lysine + Acyl-carrier protein (R12427, EC 2.3.1.181). Catalysed by lipoyl(octanoyl) transferase: YPK_3026.
(2) [Lipoyl-carrier protein E2]-N6-octanoyl-L-lysine => Enzyme N6-(dihydrolipoyl)lysine. [Lipoyl-carrier protein E2]-N6-octanoyl-L-lysine + [Fe-S] cluster scaffold protein carrying a [4Fe-4S]2+ cluster + 2 S-Adenosyl-L-methionine + 2 Reduced [2Fe-2S] ferredoxin + 8 H+ <=> Enzyme N6-(dihydrolipoyl)lysine + [Fe-S] cluster scaffold protein + 2 Hydrogen sulfide + 4 Fe2+ + 2 L-Methionine + 2 5'-Deoxyadenosine + 2 Oxidized [2Fe-2S] ferredoxin (R12423, EC 2.8.1.8). Catalysed by lipoyl synthase: YPK_3027.
(3) From the substrate of step 1: Octanoyl-[acp] => [Glycine cleavage system H]-N6-octanoyl-L-lysine. Octanoyl-[acp] + Glycine cleavage system H <=> [Glycine cleavage system H]-N6-octanoyl-L-lysine + Acyl-carrier protein (R12428, EC 2.3.1.181). Catalysed by lipoyl(octanoyl) transferase: YPK_3026.
(4) [Glycine cleavage system H]-N6-octanoyl-L-lysine => Dihydrolipoylprotein. [Glycine cleavage system H]-N6-octanoyl-L-lysine + [Fe-S] cluster scaffold protein carrying a [4Fe-4S]2+ cluster + 2 S-Adenosyl-L-methionine + 2 Reduced [2Fe-2S] ferredoxin + 8 H+ <=> Dihydrolipoylprotein + [Fe-S] cluster scaffold protein + 2 Hydrogen sulfide + 4 Fe2+ + 2 L-Methionine + 2 5'-Deoxyadenosine + 2 Oxidized [2Fe-2S] ferredoxin (R12424, EC 2.8.1.8). Catalysed by lipoyl synthase: YPK_3027.

Reaction sequence 19:
(1) L-Glutamate => gamma-L-Glutamyl-L-cysteine. ATP + L-Glutamate + L-Cysteine <=> ADP + Orthophosphate + gamma-L-Glutamyl-L-cysteine (R00894, EC 6.3.2.2). Catalysed by glutamate---cysteine ligase: YPK_3369.
(2) gamma-L-Glutamyl-L-cysteine => Glutathione. ATP + gamma-L-Glutamyl-L-cysteine + Glycine <=> ADP + Orthophosphate + Glutathione (R00497, EC 6.3.2.3). Catalysed by glutathione synthase: YPK_0838.

Reaction sequence 20 (genes listed for only part of it):
(1) Malonyl-[acyl-carrier protein] => Malonyl-[acp] methyl ester. S-Adenosyl-L-methionine + Malonyl-[acyl-carrier protein] <=> S-Adenosyl-L-homocysteine + Malonyl-[acp] methyl ester (R09543, EC 2.1.1.197). Catalysed by malonyl-CoA O-methyltransferase: YPK_2929.
(2) Malonyl-[acp] methyl ester => 3-Ketoglutaryl-[acp] methyl ester. Malonyl-[acp] methyl ester + Malonyl-[acyl-carrier protein] <=> 3-Ketoglutaryl-[acp] methyl ester + CO2 + Acyl-carrier protein (R10115, EC 2.3.1.179, 2.3.1.41). Catalysed by 3-oxoacyl-[acyl-carrier-protein] synthase I: YPK_1520, YPK_2610; 3-oxoacyl-[acyl-carrier-protein] synthase II: YPK_1688, YPK_2636.
(3) 3-Ketoglutaryl-[acp] methyl ester => 3-Hydroxyglutaryl-[acp] methyl ester. 3-Ketoglutaryl-[acp] methyl ester + NADPH + H+ <=> 3-Hydroxyglutaryl-[acp] methyl ester + NADP+ (R10116, EC 1.1.1.100). Catalysed by 3-oxoacyl-[acyl-carrier protein] reductase: YPK_1686, YPK_2609.
(4) 3-Hydroxyglutaryl-[acp] methyl ester => Enoylglutaryl-[acp] methyl ester. 3-Hydroxyglutaryl-[acp] methyl ester <=> Enoylglutaryl-[acp] methyl ester + H2O (R10117, EC 4.2.1.59). Catalysed by 3-hydroxyacyl-[acyl-carrier-protein] dehydratase: YPK_1077, YPK_2611.
(5) Enoylglutaryl-[acp] methyl ester => Glutaryl-[acp] methyl ester. Reaction R10118. No gene is listed for this step.
(6) Glutaryl-[acp] methyl ester => 3-Ketopimeloyl-[acp] methyl ester. Glutaryl-[acp] methyl ester + Malonyl-[acyl-carrier protein] <=> 3-Ketopimeloyl-[acp] methyl ester + CO2 + Acyl-carrier protein (R10119, EC 2.3.1.179, 2.3.1.41). Catalysed by 3-oxoacyl-[acyl-carrier-protein] synthase I: YPK_1520, YPK_2610; 3-oxoacyl-[acyl-carrier-protein] synthase II: YPK_1688, YPK_2636.
(7) 3-Ketopimeloyl-[acp] methyl ester => 3-Hydroxypimeloyl-[acp] methyl ester. 3-Ketopimeloyl-[acp] methyl ester + NADPH + H+ <=> 3-Hydroxypimeloyl-[acp] methyl ester + NADP+ (R10120, EC 1.1.1.100). Catalysed by 3-oxoacyl-[acyl-carrier protein] reductase: YPK_1686, YPK_2609.
(8) 3-Hydroxypimeloyl-[acp] methyl ester => Enoylpimeloyl-[acp] methyl ester. 3-Hydroxypimeloyl-[acp] methyl ester <=> Enoylpimeloyl-[acp] methyl ester + H2O (R10121, EC 4.2.1.59). Catalysed by 3-hydroxyacyl-[acyl-carrier-protein] dehydratase: YPK_1077, YPK_2611.
(9) Enoylpimeloyl-[acp] methyl ester => Pimeloyl-[acyl-carrier protein] methyl ester. Reaction R10122. No gene is listed for this step.
(10) Pimeloyl-[acyl-carrier protein] methyl ester => Pimeloyl-[acyl-carrier protein]. Pimeloyl-[acyl-carrier protein] methyl ester + H2O <=> Pimeloyl-[acyl-carrier protein] + Methanol (R09725, EC 3.1.1.85). Catalysed by pimeloyl-[acyl-carrier protein] methyl ester esterase: YPK_0165.

Reaction sequence 21 (genes listed for only part of it):
(1) Tetrahydrofolate => 5,10-Methylenetetrahydrofolate. 5,10-Methylenetetrahydrofolate + Glycine + H2O <=> Tetrahydrofolate + L-Serine (R00945, EC 2.1.2.1). Catalysed by glycine hydroxymethyltransferase: YPK_1265.
(2) 5,10-Methylenetetrahydrofolate <=> 5,10-Methenyltetrahydrofolate. 5,10-Methylenetetrahydrofolate + NADP+ <=> 5,10-Methenyltetrahydrofolate + NADPH (R01220, EC 1.5.1.5). Catalysed by methylenetetrahydrofolate dehydrogenase (NADP+) / methenyltetrahydrofolate cyclohydrolase: YPK_3150.
(3) 5,10-Methenyltetrahydrofolate <=> 10-Formyltetrahydrofolate. 5,10-Methenyltetrahydrofolate + H2O <=> 10-Formyltetrahydrofolate + H+ (R01655, EC 3.5.4.9). Catalysed by methylenetetrahydrofolate dehydrogenase (NADP+) / methenyltetrahydrofolate cyclohydrolase: YPK_3150.
(4) 10-Formyltetrahydrofolate => Tetrahydrofolate. Reaction R00943. No gene is listed for this step.

Further reactions:
Cob(II)yrinate a,c diamide => Adenosyl cobyrinate a,c diamide. 2 ATP + 2 Cob(II)yrinate a,c diamide + [Reduced NADPH---hemoprotein reductase] <=> 2 Triphosphate + 2 Adenosyl cobyrinate a,c diamide + [Oxidized NADPH---hemoprotein reductase] (R12184, EC 2.5.1.17). Catalysed by cob(I)alamin adenosyltransferase: YPK_2038.
Coproporphyrin III => Fe-coproporphyrin III. Fe-coproporphyrin III + 2 H+ <=> Coproporphyrin III + Fe2+ (R11329, EC 4.99.1.9). Catalysed by protoporphyrin/coproporphyrin ferrochelatase: YPK_3193.
D-Fructose 6-phosphate => D-Mannose 6-phosphate. D-Mannose 6-phosphate <=> D-Fructose 6-phosphate (R00772, EC 5.3.1.8). Catalysed by mannose-6-phosphate isomerase: YPK_1986.
D-Glucose 1-phosphate => UDP-glucose. UTP + D-Glucose 1-phosphate <=> Diphosphate + UDP-glucose (R00289, EC 2.7.7.9). Catalysed by UTP--glucose-1-phosphate uridylyltransferase: YPK_2536, YPK_2537.
UDP-glucose => UDP-glucuronate. UDP-glucose + H2O + 2 NAD+ <=> UDP-glucuronate + 2 NADH + 2 H+ (R00286, EC 1.1.1.22). Catalysed by UDPglucose 6-dehydrogenase: YPK_2077.
Thiamin monophosphate => Thiamine. Thiamin monophosphate + H2O <=> Thiamine + Orthophosphate (R02135, EC 3.1.3.1). Catalysed by alkaline phosphatase: YPK_1946.
8-Amino-7-(carboxyamino)nonanoate => Dethiobiotin. 8-Amino-7-(carboxyamino)nonanoate + ATP <=> Dethiobiotin + ADP + Orthophosphate (R12934, EC 6.3.3.3). Catalysed by dethiobiotin synthetase: YPK_1980, YPK_2928.
Chorismate => 4-Amino-4-deoxychorismate. Chorismate + L-Glutamine <=> 4-Amino-4-deoxychorismate + L-Glutamate (R01716, EC 2.6.1.85). Catalysed by para-aminobenzoate synthetase component II: YPK_0244; para-aminobenzoate synthetase component I: YPK_2449.
4-Amino-4-deoxychorismate => 4-Aminobenzoate. 4-Amino-4-deoxychorismate <=> 4-Aminobenzoate + Pyruvate (R05553, EC 4.1.3.38). Catalysed by 4-amino-4-deoxychorismate lyase: YPK_1689.
Phylloquinone => Phylloquinol. Phylloquinone + NADH + H+ <=> Phylloquinol + NAD+ (R03816, EC 1.6.5.2). Catalysed by NAD(P)H dehydrogenase (quinone): YPK_2363; NAD(P)H dehydrogenase (quinone): YPK_1727.
Heme => Heme O. Heme + H2O + trans,trans-Farnesyl diphosphate <=> Heme O + Diphosphate (R07411, EC 2.5.1.141). Catalysed by heme o synthase: YPK_3245.
GTP => 7,8-Dihydroneopterin 3'-triphosphate. GTP + H2O <=> 7,8-Dihydroneopterin 3'-triphosphate + Formate (R00424, EC 3.5.4.16). Catalysed by GTP cyclohydrolase IA: YPK_2568.
7,8-Dihydroneopterin 3'-triphosphate => 6-Pyruvoyltetrahydropterin. 7,8-Dihydroneopterin 3'-triphosphate <=> 6-Pyruvoyltetrahydropterin + Triphosphate (R04286, EC 4.2.3.12). Catalysed by 6-pyruvoyltetrahydropterin/6-carboxytetrahydropterin synthase: YPK_3443.
4-Methyl-5-(2-phosphooxyethyl)thiazole + 4-Amino-5-hydroxymethyl-2-methylpyrimidine diphosphate => Thiamin monophosphate. 4-Amino-5-hydroxymethyl-2-methylpyrimidine diphosphate + 4-Methyl-5-(2-phosphooxyethyl)thiazole <=> Diphosphate + Thiamin monophosphate (R03223, EC 2.5.1.3). Catalysed by thiamine-phosphate pyrophosphorylase: YPK_0346.
Menaquinone => Menaquinol. Menaquinone + H+ + NADH <=> Menaquinol + NAD+ (R02964, EC 1.6.5.2). Catalysed by NAD(P)H dehydrogenase (quinone): YPK_2363; NAD(P)H dehydrogenase (quinone): YPK_1727.
NAD+ => NADP+. ATP + NAD+ <=> ADP + NADP+ (R00104, EC 2.7.1.23). Catalysed by NAD+ kinase: YPK_2975.
Dihydrofolate <=> Folate. Dihydrofolate + NAD+ <=> Folate + NADH + H+ (R02235, EC 1.5.1.3). Catalysed by dihydrofolate reductase: YPK_3578.
Folate => Tetrahydrofolate. Tetrahydrofolate + 2 NAD+ <=> Folate + 2 NADH + 2 H+ (R00937, EC 1.5.1.3). Catalysed by dihydrofolate reductase: YPK_3578.
Tetrahydrofolate <=> THF-L-glutamate. ATP + Tetrahydrofolate + L-Glutamate <=> ADP + Orthophosphate + THF-L-glutamate (R00942, EC 6.3.2.17). Catalysed by dihydrofolate synthase / folylpolyglutamate synthase: YPK_1532.
Folate => Tetrahydrofolate. Tetrahydrofolate + 2 NADP+ <=> Folate + 2 NADPH + 2 H+ (R00940, EC 1.5.1.3). Catalysed by dihydrofolate reductase: YPK_3578.
Dihydrofolate <=> Folate. Dihydrofolate + NADP+ <=> Folate + NADPH + H+ (R02236, EC 1.5.1.3). Catalysed by dihydrofolate reductase: YPK_3578.
4-Amino-5-hydroxymethyl-2-methylpyrimidine => 4-Amino-2-methyl-5-(phosphooxymethyl)pyrimidine. ATP + 4-Amino-5-hydroxymethyl-2-methylpyrimidine <=> ADP + 4-Amino-2-methyl-5-(phosphooxymethyl)pyrimidine (R03471, EC 2.7.1.49). Catalysed by hydroxymethylpyrimidine/phosphomethylpyrimidine kinase: YPK_1321.
Enzyme N6-(dihydrolipoyl)lysine <=> Enzyme N6-(lipoyl)lysine. Enzyme N6-(dihydrolipoyl)lysine + NAD+ <=> Enzyme N6-(lipoyl)lysine + NADH + H+ (R07618, EC 1.8.1.4). Catalysed by dihydrolipoyl dehydrogenase: YPK_3489, YPK_4081.
Pyridoxal <=> Pyridoxal phosphate. ATP + Pyridoxal <=> ADP + Pyridoxal phosphate (R00174, EC 2.7.1.35). Catalysed by pyridoxine kinase: YPK_1882.
L-Methionine => S-Adenosyl-L-methionine. Orthophosphate + Diphosphate + S-Adenosyl-L-methionine <=> ATP + L-Methionine + H2O (R00177, EC 2.5.1.6). Catalysed by S-adenosylmethionine synthetase: YPK_0843.
Nicotinamide => Nicotinate. Nicotinamide + H2O <=> Nicotinate + Ammonia (R01268, EC 3.5.1.19). Catalysed by nicotinamidase/pyrazinamidase: YPK_2093.
Nicotinate => Nicotinate D-ribonucleotide. Nicotinate D-ribonucleotide + Diphosphate + ADP + Orthophosphate <=> Nicotinate + 5-Phospho-alpha-D-ribose 1-diphosphate + ATP + H2O + H+ (R01724, EC 6.3.4.21). Catalysed by nicotinate phosphoribosyltransferase: YPK_2647.
Cob(I)alamin => Cobamide coenzyme. ATP + Cob(I)alamin <=> Triphosphate + Cobamide coenzyme (R01492, EC 2.5.1.17). Catalysed by cob(I)alamin adenosyltransferase: YPK_2038.
Pyridoxine <=> Pyridoxine phosphate. ATP + Pyridoxine <=> ADP + Pyridoxine phosphate (R01909, EC 2.7.1.35). Catalysed by pyridoxine kinase: YPK_1882.
L-Cysteine => [Enzyme]-S-sulfanylcysteine. [Enzyme]-cysteine + L-Cysteine <=> [Enzyme]-S-sulfanylcysteine + L-Alanine (R07460, EC 2.8.1.7). Catalysed by cysteine desulfurase: YPK_1276, YPK_2115.
Octanoic acid => [Lipoyl-carrier protein E2]-N6-octanoyl-L-lysine. ATP + Octanoic acid + Lipoyl-carrier protein E2 <=> [Lipoyl-carrier protein E2]-N6-octanoyl-L-lysine + AMP + Diphosphate (R12429, EC 6.3.1.20). Catalysed by lipoate---protein ligase: YPK_1839.
7,8-Dihydrobiopterin => Tetrahydrobiopterin. Tetrahydrobiopterin + NADP+ <=> 7,8-Dihydrobiopterin + NADPH + H+ (R11765, EC 1.5.1.3). Catalysed by dihydrofolate reductase: YPK_3578.
THF-polyglutamate <=> THF-polyglutamate. ATP + THF-polyglutamate(n) + L-Glutamate <=> ADP + Orthophosphate + THF-polyglutamate(n+1) (R04241, EC 6.3.2.17). Catalysed by dihydrofolate synthase / folylpolyglutamate synthase: YPK_1532.

Other genes on the map:
YPK_3714: Sterol-binding domain protein [K24843]

The pathway described above: Biosynthesis of cofactors - Yersinia pseudotuberculosis YPIII (serotype O:3)
KEGG pathway ypy01240

Modules complete in this genome:
Riboflavin biosynthesis, plants and bacteria, GTP => riboflavin/FMN/FAD (M00125)
Tetrahydrofolate biosynthesis, GTP => THF (M00126)
Thiamine biosynthesis, prokaryotes, AIR (+ DXP/tyrosine) => TMP/TPP (M00127)
Adenine ribonucleotide biosynthesis, IMP => ADP,ATP (M00049)
De novo pyrimidine biosynthesis, glutamine (+ PRPP) => UMP (M00051)
Pyrimidine ribonucleotide biosynthesis, UMP => UDP/UTP,CDP/CTP (M00052)
NAD biosynthesis, aspartate => quinolinate => NAD (M00115)
Menaquinone biosynthesis, chorismate (+ polyprenyl-PP) => menaquinol (M00116)
Ubiquinone biosynthesis, prokaryotes, chorismate (+ polyprenyl-PP) => ubiquinol (M00117)
Glutathione biosynthesis, glutamate => glutathione (M00118)
Pantothenate biosynthesis, valine/L-aspartate => pantothenate (M00119)
Coenzyme A biosynthesis, pantothenate => CoA (M00120)
Heme biosynthesis, plants and bacteria, glutamate => heme (M00121)
Biotin biosynthesis, pimeloyl-ACP/CoA => biotin (M00123)
Pyridoxal phosphate biosynthesis, erythrose-4P => pyridoxal-P (M00124)
Siroheme biosynthesis, glutamyl-tRNA => siroheme (M00846)
Lipoic acid biosynthesis, plants and bacteria, octanoyl-ACP => dihydrolipoyl-E2/H (M00881)
Molybdenum cofactor biosynthesis, GTP => molybdenum cofactor (M00880)
Ubiquinone biosynthesis, O2-independent, prokaryotes, chorismate (+ polyprenyl-PP) => ubiquinol (M00989)
